AGORA2 Pseudomonas stutzeri TS44: Transport, periplasmatic (part 2 of 2)
Organism: Pseudomonas stutzeri TS44
261 reactions.
Reactions are grouped by the subsystem they have in other AGORA2 strains.

130. hexanesulfonate transport via ABC system, periplasmatic (HEXSabcpp)
   ATP [cytoplasm] + H2O [cytoplasm] + hexanesulfonate [periplasm] → ADP [cytoplasm] + H+ [cytoplasm] + hexanesulfonate [cytoplasm] + phosphate [cytoplasm]

131. Mercury (Hg+2) ABC transporter, periplasmatic (HG2abcpp)
   ATP [cytoplasm] + H2O [cytoplasm] + Hg2+ [cytoplasm] → ADP [cytoplasm] + H+ [cytoplasm] + Hg2+ [periplasm] + phosphate [cytoplasm]

132. Hg2+ diffusion extracellular to periplasm (HG2tex)
   Hg2+ [extracellular] ⇌ Hg2+ [periplasm]

133. L-histidine diffusion extracellular to periplasm (HIS_Ltex)
   L-histidine [extracellular] ⇌ L-histidine [periplasm]

134. L-histidine transport via ABC system, periplasmatic (HISabcpp), EC 3.6.3.21
   ATP [cytoplasm] + H2O [cytoplasm] + L-histidine [periplasm] → ADP [cytoplasm] + H+ [cytoplasm] + L-histidine [cytoplasm] + phosphate [cytoplasm]

135. Hypoxanthine diffusion extracellular to periplasm (HXANtex)
   Hypoxanthine [extracellular] ⇌ Hypoxanthine [periplasm]

136. Hypoxanthine Transport, periplasmatic (HYXNtpp)
   Hypoxanthine [periplasm] ⇌ Hypoxanthine [cytoplasm]

137. proton diffusion extracellular to periplasm (Htex)
   H+ [extracellular] ⇌ H+ [periplasm]

138. L-isoleucine diffusion extracellular to periplasm (ILE_Ltex)
   L-isoleucine [extracellular] ⇌ L-isoleucine [periplasm]

139. L-isoleucine transport via ABC system, periplasmatic (ILEabcpp)
   ATP [cytoplasm] + H2O [cytoplasm] + L-isoleucine [periplasm] → ADP [cytoplasm] + H+ [cytoplasm] + L-isoleucine [cytoplasm] + phosphate [cytoplasm]

140. L-isoleucine reversible transport via proton symport, periplasmatic (ILEt2rpp)
   H+ [periplasm] + L-isoleucine [periplasm] ⇌ H+ [cytoplasm] + L-isoleucine [cytoplasm]

141. Transport of L-Isoleucine  via Sodium Symport, periplasmatic (ILEt4pp)
   L-isoleucine [periplasm] + Sodium [periplasm] → L-isoleucine [cytoplasm] + Sodium [cytoplasm]

142. Isethionic acid diffusion extracellular to periplasm (ISETACtex)
   Isethionic acid [extracellular] ⇌ Isethionic acid [periplasm]

143. isethionate transport via ABC system, periplasmatic (ISETACabcpp)
   ATP [cytoplasm] + H2O [cytoplasm] + Isethionic acid [periplasm] → ADP [cytoplasm] + H+ [cytoplasm] + Isethionic acid [cytoplasm] + phosphate [cytoplasm]

144. L-lactate diffusion extracellular to periplasm (LAC_Ltex)
   L-lactate [extracellular] ⇌ L-lactate [periplasm]

145. L-Lactate Reversible Transport via Proton Symport, periplasmatic (L_LACt2rpp)
   H+ [periplasm] + L-lactate [periplasm] ⇌ H+ [cytoplasm] + L-lactate [cytoplasm]

146. L-cysteate(1-) diffusion extracellular to periplasm (LCYSTtex)
   L-cysteate(1-) [extracellular] ⇌ L-cysteate(1-) [periplasm]

147. L-cysteate transport via ABC system, periplasmatic (LCYSTabcpp)
   L-cysteate(1-) [periplasm] + ATP [cytoplasm] + H2O [cytoplasm] → L-cysteate(1-) [cytoplasm] + ADP [cytoplasm] + H+ [cytoplasm] + phosphate [cytoplasm]

148. L-leucine diffusion extracellular to periplasm (LEU_Ltex)
   L-leucine [extracellular] ⇌ L-leucine [periplasm]

149. L-leucine transport via ABC system, periplasmatic (LEUabcpp)
   ATP [cytoplasm] + H2O [cytoplasm] + L-leucine [periplasm] → ADP [cytoplasm] + H+ [cytoplasm] + L-leucine [cytoplasm] + phosphate [cytoplasm]

150. L-leucine reversible transport via proton symport, periplasmatic (LEUt2rpp)
   H+ [periplasm] + L-leucine [periplasm] ⇌ H+ [cytoplasm] + L-leucine [cytoplasm]

151. Transport of L-Leucine via Sodium Symport, periplasmatic (LEUt4pp)
   L-leucine [periplasm] + Sodium [periplasm] → L-leucine [cytoplasm] + Sodium [cytoplasm]

152. L-lysine diffusion extracellular to periplasm (LYS_Ltex)
   L-lysine [extracellular] ⇌ L-lysine [periplasm]

153. L-lysine transport out via proton antiport reversible, periplasmatic (LYSt3rpp)
   H+ [periplasm] + L-lysine [cytoplasm] ⇌ H+ [cytoplasm] + L-lysine [periplasm]

154. Maltose diffusion extracellular to periplasm (MALTtex)
   Maltose [extracellular] ⇌ Maltose [periplasm]

155. maltose transport via ABC system, periplasmatic (MALTabcpp), EC 3.6.3.19
   ATP [cytoplasm] + H2O [cytoplasm] + Maltose [periplasm] → ADP [cytoplasm] + H+ [cytoplasm] + Maltose [cytoplasm] + phosphate [cytoplasm]

156. (S)-malate(2-) diffusion extracellular to periplasm (MAL_Ltex)
   L-malate [extracellular] ⇌ L-malate [periplasm]

157. L-malate reversible transport via proton symport, periplasmatic (MALt2rpp)
   H+ [periplasm] + L-malate [periplasm] ⇌ H+ [cytoplasm] + L-malate [cytoplasm]

158. methanol diffusion extracellular to periplasm (MEOHtex)
   methanol [extracellular] ⇌ methanol [periplasm]

159. Methanol Diffusion, periplasmatic (MEOHt2pp)
   methanol [periplasm] ⇌ methanol [cytoplasm]

160. L-methionyl-L-alanine diffusion extracellular to periplasm (METALAtex)
   L-methionyl-L-alanine [extracellular] ⇌ L-methionyl-L-alanine [periplasm]

161. L-methionyl-L-alanine transport via ABC system, periplasmatic (METALAabcpp)
   ATP [cytoplasm] + H2O [cytoplasm] + L-methionyl-L-alanine [periplasm] → ADP [cytoplasm] + H+ [cytoplasm] + L-methionyl-L-alanine [cytoplasm] + phosphate [cytoplasm]

162. L-methionine-R-sulfoxide diffusion extracellular to periplasm (METSOX_R_Ltex)
   L-methionine-R-sulfoxide [extracellular] ⇌ L-methionine-R-sulfoxide [periplasm]

163. L-methionine R-oxide transport via ABC system, periplasmatic (METSOX2abcpp)
   ATP [cytoplasm] + H2O [cytoplasm] + L-methionine-R-sulfoxide [periplasm] → ADP [cytoplasm] + H+ [cytoplasm] + L-methionine-R-sulfoxide [cytoplasm] + phosphate [cytoplasm]

164. L-Methionine Sulfoxide diffusion extracellular to periplasm (METSOX_S_Ltex)
   L-Methionine Sulfoxide [extracellular] ⇌ L-Methionine Sulfoxide [periplasm]

165. L-methionine S-oxide transport via ABC system, periplasmatic (METSOX1abcpp)
   ATP [cytoplasm] + H2O [cytoplasm] + L-Methionine Sulfoxide [periplasm] → ADP [cytoplasm] + H+ [cytoplasm] + L-Methionine Sulfoxide [cytoplasm] + phosphate [cytoplasm]

166. D-Methionine diffusion extracellular to periplasm (MET_Dtex)
   D-Methionine [extracellular] ⇌ D-Methionine [periplasm]

167. D-methionine transport via ABC system, periplasmatic (METDabcpp)
   ATP [cytoplasm] + H2O [cytoplasm] + D-Methionine [periplasm] → ADP [cytoplasm] + H+ [cytoplasm] + D-Methionine [cytoplasm] + phosphate [cytoplasm]

168. L-methionine diffusion extracellular to periplasm (MET_Ltex)
   L-methionine [extracellular] ⇌ L-methionine [periplasm]

169. L-methionine transport via ABC system, periplasmatic (METabcpp)
   ATP [cytoplasm] + H2O [cytoplasm] + L-methionine [periplasm] → ADP [cytoplasm] + H+ [cytoplasm] + L-methionine [cytoplasm] + phosphate [cytoplasm]

170. magnesium diffusion extracellular to periplasm (MG2tex)
   magnesium [extracellular] ⇌ magnesium [periplasm]

171. magnesium transport via ABC system, periplasmatic (MG2abcpp)
   ATP [cytoplasm] + H2O [cytoplasm] + magnesium [periplasm] → ADP [cytoplasm] + H+ [cytoplasm] + magnesium [cytoplasm] + phosphate [cytoplasm]

172. magnesium transport in/out via permease (no H+), periplasmatic (MGt5pp)
   magnesium [cytoplasm] ⇌ magnesium [periplasm]

173. Menaquinone Secretion/ Uptake (Menaquinone 8), periplasmatic (MK8tpp)
   Menaquinone 8 [cytoplasm] ⇌ Menaquinone 8 [periplasm]

174. Menaquinone 8 diffusion extracellular to periplasm (MQN8tex)
   Menaquinone 8 [extracellular] ⇌ Menaquinone 8 [periplasm]

175. Mn2+ diffusion extracellular to periplasm (MN2tex)
   Mn2+ [extracellular] ⇌ Mn2+ [periplasm]

176. manganese transport in via proton symport, periplasmatic (MNt2pp)
   H+ [periplasm] + Mn2+ [periplasm] → H+ [cytoplasm] + Mn2+ [cytoplasm]

177. 3-(n-Morpholino)Propanesulfonic Acid diffusion extracellular to periplasm (MOPStex)
   3-(n-Morpholino)Propanesulfonic Acid [extracellular] ⇌ 3-(n-Morpholino)Propanesulfonic Acid [periplasm]

178. MOPS transport via ABC system, periplasmatic (MOPSabcpp)
   ATP [cytoplasm] + H2O [cytoplasm] + 3-(n-Morpholino)Propanesulfonic Acid [periplasm] → ADP [cytoplasm] + H+ [cytoplasm] + 3-(n-Morpholino)Propanesulfonic Acid [cytoplasm] + phosphate [cytoplasm]

179. methanesulfonate diffusion extracellular to periplasm (MSO3tex)
   methanesulfonate [extracellular] ⇌ methanesulfonate [periplasm]

180. methanesulfonate transport via ABC system (periplasm), periplasmatic (MSO3abcpp)
   ATP [cytoplasm] + H2O [cytoplasm] + methanesulfonate [periplasm] → ADP [cytoplasm] + H+ [cytoplasm] + methanesulfonate [cytoplasm] + phosphate [cytoplasm]

181. Nitrous oxide diffusion extracellular to periplasm (N2Otex)
   Nitrous oxide [extracellular] ⇌ Nitrous oxide [periplasm]

182. Nitrogen diffusion extracellular to periplasm (N2tex)
   Nitrogen [extracellular] ⇌ Nitrogen [periplasm]

183. Sodium diffusion extracellular to periplasm (NA1tex)
   Sodium [extracellular] ⇌ Sodium [periplasm]

184. Nitrosochloramphenicol diffusion extracellular to periplasm (NCHLPHNCLtex)
   Nitrosochloramphenicol [extracellular] ⇌ Nitrosochloramphenicol [periplasm]

185. Nitrosochloramphenicol transport, reversible, hypothetical reaction, periplasmatic (tNCAPpp)
   Nitrosochloramphenicol [periplasm] ⇌ Nitrosochloramphenicol [cytoplasm]

186. Transport of Ammonium ion, periplasmatic (NH4tbpp)
   Ammonium [periplasm] ⇌ Ammonium [cytoplasm]

187. Ammonium diffusion extracellular to periplasm (NH4tex)
   Ammonium [extracellular] ⇌ Ammonium [periplasm]

188. Nitrite diffusion extracellular to periplasm (NO2tex)
   Nitrite [extracellular] ⇌ Nitrite [periplasm]

189. Nitrate diffusion extracellular to periplasm (NO3tex)
   Nitrate [extracellular] ⇌ Nitrate [periplasm]

190. nitrate transport in via proton symport, periplasmatic (NO3t2pp)
   H+ [periplasm] + Nitrate [periplasm] → H+ [cytoplasm] + Nitrate [cytoplasm]

191. nitrate transport in via nitrite antiport, periplasmatic (NO3t7pp)
   Nitrite [cytoplasm] + Nitrate [periplasm] → Nitrite [periplasm] + Nitrate [cytoplasm]

192. Nitric oxide diffusion extracellular to periplasm (NOtex)
   Nitric oxide [extracellular] ⇌ Nitric oxide [periplasm]

193. Nitrazepam, Benzalin, Neozepam diffusion extracellular to periplasm (NZPtex)
   Nitrazepam, Benzalin, Neozepam [extracellular] ⇌ Nitrazepam, Benzalin, Neozepam [periplasm]

194. Nitrazepam transport, reversible, hypothetical reaction, periplasmatic (tNZPpp)
   Nitrazepam, Benzalin, Neozepam [periplasm] ⇌ Nitrazepam, Benzalin, Neozepam [cytoplasm]

195. O2 transport in via diffusion, periplasmatic (O2t5ipp)
   O2 [periplasm] → O2 [cytoplasm]

196. O2 diffusion extracellular to periplasm (O2tex)
   O2 [extracellular] ⇌ O2 [periplasm]

197. octadecanoate (n-C18:0) diffusion extracellular to periplasm (OCDCAtex)
   octadecanoate (n-C18:0) [extracellular] ⇌ octadecanoate (n-C18:0) [periplasm]

198. Octadecanoate transport via proton symport, periplasmatic (OCDCAt2pp)
   H+ [periplasm] + octadecanoate (n-C18:0) [periplasm] → H+ [cytoplasm] + octadecanoate (n-C18:0) [cytoplasm]

199. Ornithine diffusion extracellular to periplasm (ORNtex)
   Ornithine [extracellular] ⇌ Ornithine [periplasm]

200. ornithine transport via ABC system, periplasmatic (ORNabcpp), EC 3.6.3.21
   ATP [cytoplasm] + H2O [cytoplasm] + Ornithine [periplasm] → ADP [cytoplasm] + H+ [cytoplasm] + Ornithine [cytoplasm] + phosphate [cytoplasm]

201. Oxalate secretion by diffusion, periplasmatic (OXAtepp)
   oxalate(2-) [cytoplasm] → oxalate(2-) [periplasm]

202. oxalate(2-) diffusion extracellular to periplasm (OXAtex)
   oxalate(2-) [extracellular] ⇌ oxalate(2-) [periplasm]

203. Lead diffusion extracellular to periplasm (PBtex)
   Lead [extracellular] ⇌ Lead [periplasm]

204. Lead (Pb+2) ABC transporter, periplasmatic (PBtpp)
   ATP [cytoplasm] + H2O [cytoplasm] + Lead [cytoplasm] → ADP [cytoplasm] + H+ [cytoplasm] + Lead [periplasm] + phosphate [cytoplasm]

205. Protoheme diffusion extracellular to periplasm (PHEMEtex)
   Protoheme [extracellular] ⇌ Protoheme [periplasm]

206. Heme transport via ABC system, periplasmatic (HEMEtipp)
   ATP [cytoplasm] + H2O [cytoplasm] + Protoheme [periplasm] → ADP [cytoplasm] + H+ [cytoplasm] + Protoheme [cytoplasm] + phosphate [cytoplasm]

207. L-phenylalanine diffusion extracellular to periplasm (PHE_Ltex)
   L-phenylalanine [extracellular] ⇌ L-phenylalanine [periplasm]

208. L-phenylalanine reversible transport via proton symport, periplasmatic (PHEt2rpp)
   H+ [periplasm] + L-phenylalanine [periplasm] ⇌ H+ [cytoplasm] + L-phenylalanine [cytoplasm]

209. Pimelate diffusion extracellular to periplasm (PIMEtex)
   Pimelate [extracellular] ⇌ Pimelate [periplasm]

210. pimelate transport via diffusion, reversible, periplasmatic (PIMEtrpp)
   Pimelate [periplasm] ⇌ Pimelate [cytoplasm]

211. phosphate transport via ABC system, periplasmatic (PIabcpp)
   ATP [cytoplasm] + H2O [cytoplasm] + phosphate [periplasm] → ADP [cytoplasm] + H+ [cytoplasm] + 2 phosphate [cytoplasm]

212. PIt6b irreversible, periplasmatic (PIt6bipp)
   H+ [periplasm] + phosphate [periplasm] → H+ [cytoplasm] + phosphate [cytoplasm]

213. PIt7ir, periplasmatic (PIt7irpp)
   3 Sodium [periplasm] + phosphate [periplasm] → 3 Sodium [cytoplasm] + phosphate [cytoplasm]

214. hydrogenphosphate diffusion extracellular to periplasm (PItex)
   phosphate [extracellular] ⇌ phosphate [periplasm]

215. (R)-Pantothenate diffusion extracellular to periplasm (PNTO_Rtex)
   (R)-Pantothenate [extracellular] ⇌ (R)-Pantothenate [periplasm]

216. Pantothenate sodium symporter, periplasmatic (PNTOt4pp)
   Sodium [periplasm] + (R)-Pantothenate [periplasm] → Sodium [cytoplasm] + (R)-Pantothenate [cytoplasm]

217. Diphosphate export via proton symport, periplasmatic (PPIt2epp)
   H+ [cytoplasm] + Diphosphate [cytoplasm] → H+ [periplasm] + Diphosphate [periplasm]

218. Diphosphate diffusion extracellular to periplasm (PPItex)
   Diphosphate [extracellular] ⇌ Diphosphate [periplasm]

219. L-proline diffusion extracellular to periplasm (PRO_Ltex)
   L-proline [extracellular] ⇌ L-proline [periplasm]

220. Transport of Proline via Pat4, periplasmatic (PROPAT4tepp)
   L-proline [periplasm] ⇌ L-proline [cytoplasm]

221. L proline transport in via proton symport, periplasmatic (PROt2pp)
   H+ [periplasm] + L-proline [periplasm] → H+ [cytoplasm] + L-proline [cytoplasm]

222. Na+/Proline-L Symporter, periplasmatic (PROt4pp)
   Sodium [periplasm] + L-proline [periplasm] → Sodium [cytoplasm] + L-proline [cytoplasm]

223. Putrescine diffusion extracellular to periplasm (PTRCtex)
   Putrescine [extracellular] ⇌ Putrescine [periplasm]

224. Putrescine-ABC transport, periplasmatic (PTRCabcpp), EC 3.6.3.31
   ATP [cytoplasm] + H2O [cytoplasm] + Putrescine [periplasm] → ADP [cytoplasm] + H+ [cytoplasm] + phosphate [cytoplasm] + Putrescine [cytoplasm]

225. pyruvate diffusion extracellular to periplasm (PYRtex)
   Pyruvate [extracellular] ⇌ Pyruvate [periplasm]

226. Transport of Pyruvate Reversible via Proton Symport, periplasmatic (PYRt2rpp)
   H+ [periplasm] + Pyruvate [periplasm] ⇌ H+ [cytoplasm] + Pyruvate [cytoplasm]

227. Riboflavin diffusion extracellular to periplasm (RIBFLVtex)
   Riboflavin [extracellular] ⇌ Riboflavin [periplasm]

228. riboflavin transport in via proton symport reversible, periplasmatic (RIBFLVt2rpp)
   H+ [periplasm] + Riboflavin [periplasm] ⇌ H+ [cytoplasm] + Riboflavin [cytoplasm]

229. L-serine diffusion extracellular to periplasm (SER_Ltex)
   L-serine [extracellular] ⇌ L-serine [periplasm]

230. L-serine reversible transport via proton symport, periplasmatic (SERt2rpp)
   H+ [periplasm] + L-serine [periplasm] ⇌ H+ [cytoplasm] + L-serine [cytoplasm]

231. sulfate diffusion extracellular to periplasm (SO4tex)
   sulfate [extracellular] ⇌ sulfate [periplasm]

232. sulfate transport in via proton symport, periplasmatic (SO4t2pp)
   H+ [periplasm] + sulfate [periplasm] ⇌ H+ [cytoplasm] + sulfate [cytoplasm]

233. Spermidine diffusion extracellular to periplasm (SPMDtex)
   Spermidine [extracellular] ⇌ Spermidine [periplasm]

234. spermidine transport via ABC system, periplasmatic (SPMDabcpp), EC 3.6.3.31
   ATP [cytoplasm] + H2O [cytoplasm] + Spermidine [periplasm] → ADP [cytoplasm] + H+ [cytoplasm] + phosphate [cytoplasm] + Spermidine [cytoplasm]

235. starch, structure 1 (1,6-{7[1,4-Glc], 4[1,4-Glc]}) diffusion extracellular to periplasm (STRCH1tex)
   starch, structure 1 (1,6-{7[1,4-Glc], 4[1,4-Glc]}) [extracellular] ⇌ starch, structure 1 (1,6-{7[1,4-Glc], 4[1,4-Glc]}) [periplasm]

236. starch, structure 2 (1,6-{2[1,4-Glc], [1,4-Glc]}) diffusion extracellular to periplasm (STRCH2tex)
   starch, structure 2 (1,6-{2[1,4-Glc], [1,4-Glc]}) [extracellular] ⇌ starch, structure 2 (1,6-{2[1,4-Glc], [1,4-Glc]}) [periplasm]

237. Succinate diffusion extracellular to periplasm (SUCCtex)
   Succinate [extracellular] ⇌ Succinate [periplasm]

238. succinate transport via proton symport, periplasmatic (SUCCt2rpp)
   H+ [periplasm] + Succinate [periplasm] ⇌ H+ [cytoplasm] + Succinate [cytoplasm]

239. sulfoacetate diffusion extracellular to periplasm (SULFACtex)
   sulfoacetate [extracellular] ⇌ sulfoacetate [periplasm]

240. sulfoacetate transport via ABC system, periplasmatic (SULFACabcpp)
   ATP [cytoplasm] + H2O [cytoplasm] + sulfoacetate [periplasm] → ADP [cytoplasm] + H+ [cytoplasm] + phosphate [cytoplasm] + sulfoacetate [cytoplasm]

241. Taurine diffusion extracellular to periplasm (TAURtex)
   Taurine [extracellular] ⇌ Taurine [periplasm]

242. taurine transport via ABC system, periplasmatic (TAURabcpp), EC 3.6.3.36
   ATP [cytoplasm] + H2O [cytoplasm] + Taurine [periplasm] → ADP [cytoplasm] + H+ [cytoplasm] + phosphate [cytoplasm] + Taurine [cytoplasm]

243. Thiamin diffusion extracellular to periplasm (THMtex)
   Thiamin [extracellular] ⇌ Thiamin [periplasm]

244. thiamine transport via ABC system, periplasmatic (THMabcpp)
   ATP [cytoplasm] + H2O [cytoplasm] + Thiamin [periplasm] → ADP [cytoplasm] + H+ [cytoplasm] + phosphate [cytoplasm] + Thiamin [cytoplasm]

245. Thiamine Transport in via Proton Antiport, periplasmatic (THMt3pp)
   H+ [cytoplasm] + Thiamin [periplasm] ⇌ H+ [periplasm] + Thiamin [cytoplasm]

246. L-tryptophan diffusion extracellular to periplasm (TRP_Ltex)
   L-tryptophan [extracellular] ⇌ L-tryptophan [periplasm]

247. L-tryptophan reversible transport via proton symport, periplasmatic (TRPt2rpp)
   H+ [periplasm] + L-tryptophan [periplasm] ⇌ H+ [cytoplasm] + L-tryptophan [cytoplasm]

248. tetradecanoate (n-C14:0) diffusion extracellular to periplasm (TTDCAtex)
   tetradecanoate (n-C14:0) [extracellular] ⇌ tetradecanoate (n-C14:0) [periplasm]

249. Tetradecanoate transport via proton symport, periplasmatic (TTDCAt2pp)
   H+ [periplasm] + tetradecanoate (n-C14:0) [periplasm] → H+ [cytoplasm] + tetradecanoate (n-C14:0) [cytoplasm]

250. L-tyrosine diffusion extracellular to periplasm (TYR_Ltex)
   L-tyrosine [extracellular] ⇌ L-tyrosine [periplasm]

251. L-tyrosine reversible transport via proton symport, periplasmatic (TYRt2rpp)
   H+ [periplasm] + L-tyrosine [periplasm] ⇌ H+ [cytoplasm] + L-tyrosine [cytoplasm]

252. uracil diffusion extracellular to periplasm (URAtex)
   uracil [extracellular] ⇌ uracil [periplasm]

253. uracil transport in via proton symport, periplasmatic (URAt2pp)
   H+ [periplasm] + uracil [periplasm] → H+ [cytoplasm] + uracil [cytoplasm]

254. Urea diffusion extracellular to periplasm (UREAtex)
   Urea [extracellular] ⇌ Urea [periplasm]

255. Urea Transport via Facilitate Diffusion, periplasmatic (UREAtpp)
   Urea [periplasm] ⇌ Urea [cytoplasm]

256. L-valine diffusion extracellular to periplasm (VAL_Ltex)
   L-valine [extracellular] ⇌ L-valine [periplasm]

257. L-valine transport via ABC system, periplasmatic (VALabcpp)
   ATP [cytoplasm] + H2O [cytoplasm] + L-valine [periplasm] → ADP [cytoplasm] + H+ [cytoplasm] + phosphate [cytoplasm] + L-valine [cytoplasm]

258. L-valine reversible transport via proton symport, periplasmatic (VALt2rpp)
   H+ [periplasm] + L-valine [periplasm] ⇌ H+ [cytoplasm] + L-valine [cytoplasm]

259. L-Valine Transport in via Sodium Symport, periplasmatic (VALt4pp)
   Sodium [periplasm] + L-valine [periplasm] → Sodium [cytoplasm] + L-valine [cytoplasm]

260. Xanthine diffusion extracellular to periplasm (XANtex)
   Xanthine [extracellular] ⇌ Xanthine [periplasm]

261. xanthine transport in via proton symport, periplasmatic (XANt2rpp)
   H+ [periplasm] + Xanthine [periplasm] ⇌ H+ [cytoplasm] + Xanthine [cytoplasm]